A KEGG organism pathway
Organism: Francisella philomiragia O#319-036 (Prokaryotes > Bacteria > other Gammaproteobacteria > Francisella)
Projected from a reference pathway through KEGG orthologs, so not all of it need apply to this organism.

[Reaction sequence 1]
(1) Malonyl-[acyl-carrier protein] => Malonyl-[acp] methyl ester. S-Adenosyl-L-methionine + Malonyl-[acyl-carrier protein] <=> S-Adenosyl-L-homocysteine + Malonyl-[acp] methyl ester (R09543, EC 2.1.1.197). Catalysed by malonyl-CoA O-methyltransferase: LA56_372, LA56_1790.
(2) Malonyl-[acp] methyl ester => 3-Ketoglutaryl-[acp] methyl ester. Malonyl-[acp] methyl ester + Malonyl-[acyl-carrier protein] <=> 3-Ketoglutaryl-[acp] methyl ester + CO2 + Acyl-carrier protein (R10115, EC 2.3.1.179, 2.3.1.41). Catalysed by 3-oxoacyl-[acyl-carrier-protein] synthase I: LA56_1092; 3-oxoacyl-[acyl-carrier-protein] synthase II: LA56_1089, fabF (LA56_821).
(3) 3-Ketoglutaryl-[acp] methyl ester => 3-Hydroxyglutaryl-[acp] methyl ester. 3-Ketoglutaryl-[acp] methyl ester + NADPH + H+ <=> 3-Hydroxyglutaryl-[acp] methyl ester + NADP+ (R10116, EC 1.1.1.100). Catalysed by 3-oxoacyl-[acyl-carrier protein] reductase: LA56_1090, fabG (LA56_819).
(4) 3-Hydroxyglutaryl-[acp] methyl ester => Enoylglutaryl-[acp] methyl ester. 3-Hydroxyglutaryl-[acp] methyl ester <=> Enoylglutaryl-[acp] methyl ester + H2O (R10117, EC 4.2.1.59). Catalysed by 3-hydroxyacyl-[acyl-carrier-protein] dehydratase: fabZ (LA56_993), LA56_1099.
(5) Enoylglutaryl-[acp] methyl ester => Glutaryl-[acp] methyl ester. Enoylglutaryl-[acp] methyl ester + NADPH + H+ <=> Glutaryl-[acp] methyl ester + NADP+ (R10118, EC 1.3.1.10). Catalysed by enoyl-[acyl-carrier protein] reductase I: fabI (LA56_697).
(6) Glutaryl-[acp] methyl ester => 3-Ketopimeloyl-[acp] methyl ester. Glutaryl-[acp] methyl ester + Malonyl-[acyl-carrier protein] <=> 3-Ketopimeloyl-[acp] methyl ester + CO2 + Acyl-carrier protein (R10119, EC 2.3.1.179, 2.3.1.41). Catalysed by 3-oxoacyl-[acyl-carrier-protein] synthase I: LA56_1092; 3-oxoacyl-[acyl-carrier-protein] synthase II: LA56_1089, fabF.
(7) 3-Ketopimeloyl-[acp] methyl ester => 3-Hydroxypimeloyl-[acp] methyl ester. 3-Ketopimeloyl-[acp] methyl ester + NADPH + H+ <=> 3-Hydroxypimeloyl-[acp] methyl ester + NADP+ (R10120, EC 1.1.1.100). Catalysed by 3-oxoacyl-[acyl-carrier protein] reductase: LA56_1090, fabG.
(8) 3-Hydroxypimeloyl-[acp] methyl ester => Enoylpimeloyl-[acp] methyl ester. 3-Hydroxypimeloyl-[acp] methyl ester <=> Enoylpimeloyl-[acp] methyl ester + H2O (R10121, EC 4.2.1.59). Catalysed by 3-hydroxyacyl-[acyl-carrier-protein] dehydratase: fabZ, LA56_1099.
(9) Enoylpimeloyl-[acp] methyl ester => Pimeloyl-[acyl-carrier protein] methyl ester. Enoylpimeloyl-[acp] methyl ester + NADPH + H+ <=> Pimeloyl-[acyl-carrier protein] methyl ester + NADP+ (R10122, EC 1.3.1.10). Catalysed by enoyl-[acyl-carrier protein] reductase I: fabI.
(10) Pimeloyl-[acyl-carrier protein] methyl ester => Pimeloyl-[acyl-carrier protein]. Pimeloyl-[acyl-carrier protein] methyl ester + H2O <=> Pimeloyl-[acyl-carrier protein] + Methanol (R09725, EC 3.1.1.85). Catalysed by pimeloyl-[acyl-carrier protein] methyl ester esterase: LA56_377.

[Reaction sequence 2]
(1) Pimeloyl-[acyl-carrier protein] => 8-Amino-7-oxononanoate. Pimeloyl-[acyl-carrier protein] + L-Alanine <=> 8-Amino-7-oxononanoate + Acyl-carrier protein + CO2 (R10124, EC 2.3.1.47). Catalysed by 8-amino-7-oxononanoate synthase: LA56_373, LA56_1034.
(2) New starting compound: Pimeloyl-CoA => 8-Amino-7-oxononanoate. Pimeloyl-CoA + L-Alanine <=> 8-Amino-7-oxononanoate + CoA + CO2 (R03210, EC 2.3.1.47). Catalysed by 8-amino-7-oxononanoate synthase: LA56_373, LA56_1034.
(3) 8-Amino-7-oxononanoate => 7,8-Diaminononanoate. S-Adenosyl-L-methionine + 8-Amino-7-oxononanoate <=> S-Adenosyl-4-methylthio-2-oxobutanoate + 7,8-Diaminononanoate (R03231, EC 2.6.1.62). Catalysed by adenosylmethionine---8-amino-7-oxononanoate aminotransferase: bioA (LA56_375).
(4) 7,8-Diaminononanoate => Dethiobiotin. ATP + 7,8-Diaminononanoate + CO2 <=> ADP + Orthophosphate + Dethiobiotin (R03182, EC 6.3.3.3). Catalysed by dethiobiotin synthetase: bioD (LA56_370).
(5) Dethiobiotin => Biotin. Dethiobiotin + Sulfur donor + 2 S-Adenosyl-L-methionine + 2 e- + 2 H+ <=> Biotin + 2 L-Methionine + 2 5'-Deoxyadenosine (R01078, EC 2.8.1.6). Catalysed by biotin synthase: bioB (LA56_374).

[Further reactions]
  8-Amino-7-(carboxyamino)nonanoate => Dethiobiotin. 8-Amino-7-(carboxyamino)nonanoate + ATP <=> Dethiobiotin + ADP + Orthophosphate (R12934, EC 6.3.3.3). Catalysed by dethiobiotin synthetase: bioD.
  Biotin => Biotinyl-5'-AMP. ATP + Biotin <=> Diphosphate + Biotinyl-5'-AMP (R01074, EC 6.3.4.15). Catalysed by BirA family transcriptional regulator, biotin operon repressor / biotin---[acetyl-CoA-carboxylase] ligase: LA56_45, LA56_371.
  Biotinyl-5'-AMP => Holo-[carboxylase]. Biotinyl-5'-AMP + Apo-[carboxylase] <=> AMP + Holo-[carboxylase] (R05145, EC 6.3.4.15). Catalysed by BirA family transcriptional regulator, biotin operon repressor / biotin---[acetyl-CoA-carboxylase] ligase: LA56_45, LA56_371.

This pathway is Biotin metabolism - Francisella philomiragia O#319-036.
KEGG pathway fpm00780
Class: Metabolism > Metabolism of cofactors and vitamins

[Modules complete in this genome]
  Biotin biosynthesis, pimeloyl-ACP/CoA => biotin (M00123)
  Pimeloyl-ACP biosynthesis, BioC-BioH pathway, malonyl-ACP => pimeloyl-ACP (M00572)
